Cardiolipin Biosynthesis CL(22:5(7Z,10Z,13Z,16Z,19Z)/14:0/20:2(11Z,14Z)/22:6(4Z,7Z,10Z,13Z,16Z,19Z)) (SMP0229851)

Organism: Homo sapiens
Category: Metabolite Pathway / Metabolic

Summary:
Cardiolipin (CL) is an important component of the inner mitochondrial membrane where it constitutes about 20% of the total lipid composition. It is essential for the optimal function of numerous enzymes that are involved in mitochondrial energy metabolism (Wikipedia). Cardiolipin biosynthesis occurs mainly in the mitochondria, but there also exists an alternative synthesis route for CDP-diacylglycerol that takes place in the endoplasmic reticulum. This second route may supplement this pathway. All membrane-localized enzymes are coloured dark green in the image. First, dihydroxyacetone phosphate (or glycerone phosphate) from glycolysis is used by the cytosolic enzyme glycerol-3-phosphate dehydrogenase [NAD(+)] to synthesize sn-glycerol 3-phosphate. Second, the mitochondrial outer membrane enzyme glycerol-3-phosphate acyltransferase esterifies an acyl-group to the sn-1 position of sn-glycerol 3-phosphate to form 1-acyl-sn-glycerol 3-phosphate (lysophosphatidic acid or LPA). Third, the enzyme 1-acyl-sn-glycerol-3-phosphate acyltransferase converts LPA into phosphatidic acid (PA or 1,2-diacyl-sn-glycerol 3-phosphate) by esterifying an acyl-group to the sn-2 position of the glycerol backbone. PA is then transferred to the inner mitochondrial membrane to continue cardiolipin synthesis. Fourth, magnesium-dependent phosphatidate cytidylyltransferase catalyzes the conversion of PA into CDP-diacylglycerol. Fifth, CDP-diacylglycerol--glycerol-3-phosphate 3-phosphatidyltransferase synthesizes phosphatidylglycerophosphate (PGP). Sixth, phosphatidylglycerophosphatase and protein-tyrosine phosphatase dephosphorylates PGP to form phosphatidylglycerol (PG). Last, cardiolipin synthase catalyzes the synthesis of cardiolipin by transferring a phosphatidyl group from a second CDP-diacylglycerol to PG. It requires a divalent metal cation cofactor.

Reactions among these elements:
1. Dihydroxyacetone phosphate + NADH => Glycerol 3-phosphate + NAD; catalyst: Glycerol-3-phosphate dehydrogenase [NAD(+)], cytoplasmic (GPD1)
2. Clupanodonoyl-CoA + Glycerol 3-phosphate => Coenzyme A + LysoPA(22:5(7Z,10Z,13Z,16Z,19Z)/0:0); catalyst: Glycerol-3-phosphate acyltransferase (GPAM)

Proteins:
Glycerol-3-phosphate dehydrogenase [NAD(+)], cytoplasmic (GPD1, P21695); 1-Acyl-sn-glycerol-3-phosphate acyltransferase epsilon (AGPAT5, Q9NUQ2); Phosphatidate cytidylyltransferase 2 (CDS2, O95674); CDP-diacylglycerol--glycerol-3-phosphate 3-phosphatidyltransferase, mitochondrial (PGS1, Q32NB8); Phosphatidylglycerophosphatase and protein-tyrosine phosphatase 1 (PTPMT1, Q8WUK0); Cardiolipin synthase (CRLS1, Q9UJA2); Glycerol-3-phosphate acyltransferase

Genes in the diagram:
GPAM

Metabolites:
Clupanodonoyl-CoA; Coenzyme A; Cytidine monophosphate; Cytidine triphosphate; Dihydroxyacetone phosphate; Glycerol 3-phosphate; Hydrogen Ion; LysoPA(22:5(7Z,10Z,13Z,16Z,19Z)/0:0); NAD; NADH; PA(22:5(7Z,10Z,13Z,16Z,19Z)/14:0); PG(16:0/16:0); Phosphate; Pyrophosphate; Tetradecanoyl-CoA ; Water

References:
PMID 16678169, PMID 21173190, PMID 22409430, PMID 18238778, PMID 16460752, PMID 24549054, PMID 7772607, PMID 14702039, PMID 17974005